HISTIDINE METABOLISM in an organism or community that the file does not name
Subsystem of reduced_model_S35 (LewisLabUCSD/iCHO3K), a genome-scale metabolic model of an organism or community that the file does not name. It holds 7 reactions and 16 genes.

1. non-enzymatic
   3 h2o + 4-imidazolone-5-propanoate <=> H+ + ammonium + 4-oxoglutaramate + formate  (cytosol)

2. histidine decarboxylase, EC 4.1.1.22, 4.1.1.28
   H+ + l-histidine => co2 + histamine extracellular  (cytosol)
   Genes: Ddc or Hdc

3. S-Adenosyl-L-methionine:histamine N-tele-methyltransferase, EC 2.1.1.8
   s-adenosyl-l-methionine + histamine extracellular => H+ + s-adenosyl-l-homocysteine + n-methylhistamine  (cytosol)
   Genes: LOC100759779 or LOC100761300

4. N-Methylhistamine:oxygen oxidoreductase (deaminating)
   h2o + o2 + n-methylhistamine => ammonium + hydrogen peroxide + 3-methylimidazole acetaldehyde  (cytosol)
   Genes: LOC100771382 or Aoc3 or Aoc2 or LOC100763954

5. 3-Methylimidazole acetaldehyde:NAD+ oxidoreductase
   h2o + NAD+ + 3-methylimidazole acetaldehyde => 2 H+ + NADH + 3-methylimidazoleacetic acid  (cytosol)
   Genes: LOC100757371 or LOC100755596 or Maob or LOC100756470 or Aldh1a3 or Aldh3b2

6. imidazolonepropionase, EC 3.5.2, 3.5.2.7
   h2o + 4-imidazolone-5-propanoate => H+ + n-formimidoyl-l-glutamate  (cytosol)
   Genes: Amdhd1

7. Glutamate formimidoyltransferase, EC 2.1.2.5, 4.3.1.4
   H+ + 5,6,7,8-tetrahydrofolate + n-formimidoyl-l-glutamate => l-glutamate(1-) + 5-formiminotetrahydrofolate  (cytosol)
   Genes: Ftcd